Path2Models BMID000000141249: Streptomycin biosynthesis
Organism: Riemerella anatipestifer (strain ATCC 11845 / DSM 15868 / JCM 9532 / NCTC 11014)
5 reactions and 7 genes.
The model assigns no subsystems; reactions are grouped by the KEGG pathway of their KEGG reaction, so a group may be only a fragment of its pathway. Arrows are two-way because the pipeline did not curate directions.

- H(+) + beta-D-glucose 6-phosphate(2-) + ADP <=> ATP + D-glucopyranose in the intracellular. ATP:D-glucose 6-phosphotransferase (EC 2.7.1.1, 2.7.1.2), encoded by RIEAN_RS06825 or RIEAN_RS07905. KEGG R00299.
- H(+) + dTDP-4-dehydro-6-deoxy-L-mannose(2-) + NADPH <=> NADP(+) + dTDP-6-deoxy-beta-L-mannose in the intracellular. dTDP-6-deoxy-L-talose:NADP+ 4-oxidoreductase (EC 1.1.1.133, 1.1.1.134), encoded by rfbD. KEGG R02776, R02777.
- dTDP-4-dehydro-6-deoxy-L-mannose(2-) <=> dTDP-4-dehydro-6-deoxy-alpha-D-glucose in the intracellular. dTDP-4-dehydro-6-deoxy-D-glucose 3,5-epimerase (EC 5.1.3.13), encoded by rfbC. KEGG R06514.
- H2O + dTDP-4-dehydro-6-deoxy-alpha-D-glucose <=> dTDP-alpha-D-glucose in the intracellular. dTDPglucose 4,6-hydro-lyase (EC 4.2.1.46), encoded by rfbB. KEGG R06513.
- H(+) + diphosphate(3-) + dTDP-alpha-D-glucose <=> H(+) + dTTP(3-) + alpha-D-glucose 1-phosphate(2-) in the intracellular. dTTP:alpha-D-glucose-1-phosphate thymidylyltransferase (EC 2.7.7.24, 2.7.7.33), encoded by rfbA or RIEAN_RS07330. KEGG R02328.

Genes: RIEAN_RS06825, RIEAN_RS07905, rfbD, rfbC, rfbB, rfbA, RIEAN_RS07330